Biosynthesis of cofactors - Microbacterium horticulturae
KEGG pathway mhot01240
Organism: Microbacterium horticulturae (Prokaryotes > Bacteria > Actinomycetota > Microbacterium)
The steps and any description are KEGG's general ones. This genome's genes are matched to them by orthology.
Only part of this genome's gene assignments is listed here.
Class: Pathway map

## Lipoic acid biosynthesis, plants and bacteria, octanoyl-ACP => dihydrolipoyl-E2/H (module M00881, complete in this genome)
(1) Octanoyl-[acp] => [Lipoyl-carrier protein E2]-N6-octanoyl-L-lysine. Octanoyl-[acp] + Lipoyl-carrier protein E2 <=> [Lipoyl-carrier protein E2]-N6-octanoyl-L-lysine + Acyl-carrier protein (R12427, EC 2.3.1.181). Catalysed by lipoyl(octanoyl) transferase: lipB (PU630_08815).
(2) [Lipoyl-carrier protein E2]-N6-octanoyl-L-lysine => Enzyme N6-(dihydrolipoyl)lysine. [Lipoyl-carrier protein E2]-N6-octanoyl-L-lysine + [Fe-S] cluster scaffold protein carrying a [4Fe-4S]2+ cluster + 2 S-Adenosyl-L-methionine + 2 Reduced [2Fe-2S] ferredoxin + 8 H+ <=> Enzyme N6-(dihydrolipoyl)lysine + [Fe-S] cluster scaffold protein + 2 Hydrogen sulfide + 4 Fe2+ + 2 L-Methionine + 2 5'-Deoxyadenosine + 2 Oxidized [2Fe-2S] ferredoxin (R12423, EC 2.8.1.8). Catalysed by lipoyl synthase: lipA (PU630_08820).
(3) From the substrate of step 1: Octanoyl-[acp] => [Glycine cleavage system H]-N6-octanoyl-L-lysine. Octanoyl-[acp] + Glycine cleavage system H <=> [Glycine cleavage system H]-N6-octanoyl-L-lysine + Acyl-carrier protein (R12428, EC 2.3.1.181). Catalysed by lipoyl(octanoyl) transferase: lipB.
(4) [Glycine cleavage system H]-N6-octanoyl-L-lysine => Dihydrolipoylprotein. [Glycine cleavage system H]-N6-octanoyl-L-lysine + [Fe-S] cluster scaffold protein carrying a [4Fe-4S]2+ cluster + 2 S-Adenosyl-L-methionine + 2 Reduced [2Fe-2S] ferredoxin + 8 H+ <=> Dihydrolipoylprotein + [Fe-S] cluster scaffold protein + 2 Hydrogen sulfide + 4 Fe2+ + 2 L-Methionine + 2 5'-Deoxyadenosine + 2 Oxidized [2Fe-2S] ferredoxin (R12424, EC 2.8.1.8). Catalysed by lipoyl synthase: lipA.

## Coenzyme A biosynthesis, pantothenate => CoA (module M00120, complete in this genome)
(1) Pantothenate => D-4'-Phosphopantothenate. ATP + Pantothenate <=> ADP + D-4'-Phosphopantothenate (R03018, EC 2.7.1.33). Catalysed by type I pantothenate kinase: coaA (PU630_12885).
(2) D-4'-Phosphopantothenate => (R)-4'-Phosphopantothenoyl-L-cysteine. Reaction R04230 or R04231.
(3) (R)-4'-Phosphopantothenoyl-L-cysteine => Pantetheine 4'-phosphate. Reaction R03269.
(4) Pantetheine 4'-phosphate => Dephospho-CoA. ATP + Pantetheine 4'-phosphate <=> Diphosphate + Dephospho-CoA (R03035, EC 2.7.7.3). Catalysed by pantetheine-phosphate adenylyltransferase: coaD (PU630_08900).
(5) Dephospho-CoA => CoA. ATP + Dephospho-CoA <=> ADP + CoA (R00130, EC 2.7.1.24). Catalysed by dephospho-CoA kinase: coaE (PU630_06500).

## Adenine ribonucleotide biosynthesis, IMP => ADP,ATP (module M00049, complete in this genome)
(1) IMP => N6-(1,2-Dicarboxyethyl)-AMP. Reaction R01135.
(2) N6-(1,2-Dicarboxyethyl)-AMP => AMP. N6-(1,2-Dicarboxyethyl)-AMP <=> Fumarate + AMP (R01083, EC 4.3.2.2). Catalysed by adenylosuccinate lyase: purB (PU630_16655).
(3) AMP => ADP. Reaction R00127 or R00333.
(4) ADP => ATP. ATP + NDP <=> ADP + Nucleoside triphosphate (R00331, EC 2.7.4.6). Catalysed by nucleoside-diphosphate kinase: ndk (PU630_07175).

## Heme biosynthesis, plants and bacteria, glutamate => heme (module M00121, partly present)
(1) L-Glutamate => L-Glutamyl-tRNA(Glu). tRNA(Glu) + L-Glutamate + ATP <=> L-Glutamyl-tRNA(Glu) + Diphosphate + AMP (R05578, EC 6.1.1.17). Catalysed by glutamyl-tRNA synthetase: gltX (PU630_09015).
(2) L-Glutamyl-tRNA(Glu) => (S)-4-Amino-5-oxopentanoate. Reaction R04109.
(3) (S)-4-Amino-5-oxopentanoate => 5-Aminolevulinate. 5-Aminolevulinate <=> (S)-4-Amino-5-oxopentanoate (R02272, EC 5.4.3.8). Catalysed by glutamate-1-semialdehyde 2,1-aminomutase: hemL (PU630_15140).
(4) 5-Aminolevulinate => Porphobilinogen. 2 5-Aminolevulinate <=> Porphobilinogen + 2 H2O (R00036, EC 4.2.1.24). Catalysed by porphobilinogen synthase: hemB (PU630_15135).
(5) Porphobilinogen => Hydroxymethylbilane. 4 Porphobilinogen + H2O <=> Hydroxymethylbilane + 4 Ammonia (R00084, EC 2.5.1.61). Catalysed by hydroxymethylbilane synthase: hemC (PU630_15130).
(6) Hydroxymethylbilane => Uroporphyrinogen III. Reaction R03165.
(7) Uroporphyrinogen III => Coproporphyrinogen III. Uroporphyrinogen III <=> Coproporphyrinogen III + 4 CO2 (R03197, EC 4.1.1.37). Catalysed by uroporphyrinogen decarboxylase: hemE (PU630_15110).
(8) Coproporphyrinogen III => Protoporphyrinogen IX. Reaction R03220 or R06895.
(9) Protoporphyrinogen IX => Protoporphyrin. Reaction R03222 or R09489 or R12605.
(10) Protoporphyrin => Heme. Reaction R00310.

## NAD biosynthesis, aspartate => quinolinate => NAD (module M00115, partly present)
(1) L-Aspartate => Iminoaspartate. L-Aspartate + Oxygen <=> Iminoaspartate + Hydrogen peroxide (R00481, EC 1.4.3.16). Catalysed by L-aspartate oxidase: nadB (PU630_09755).
(2) Iminoaspartate => Quinolinate. Quinolinate + 2 H2O + Orthophosphate <=> Iminoaspartate + Glycerone phosphate (R04292, EC 2.5.1.72). Catalysed by quinolinate synthase: nadA (PU630_09750).
(3) Quinolinate => Nicotinate D-ribonucleotide. Nicotinate D-ribonucleotide + Diphosphate + CO2 <=> Quinolinate + 5-Phospho-alpha-D-ribose 1-diphosphate (R03348, EC 2.4.2.19). Catalysed by nicotinate-nucleotide pyrophosphorylase (carboxylating): nadC (PU630_09760).
(4) Nicotinate D-ribonucleotide => Deamino-NAD+. ATP + Nicotinate D-ribonucleotide <=> Diphosphate + Deamino-NAD+ (R03005, EC 2.7.7.18). Catalysed by nicotinate-nucleotide adenylyltransferase: nadD (PU630_07225).
(5) Deamino-NAD+ => NAD+. Reaction R00189 or R00257.

## F420 biosynthesis, archaea (module M00378, partly present)
(1) 5-Amino-6-(1-D-ribitylamino)uracil => 5-Amino-5-(4-hydroxybenzyl)-6-(D-ribitylimino)-5,6-dihydrouracil. Reaction R12161.
(2) 5-Amino-5-(4-hydroxybenzyl)-6-(D-ribitylimino)-5,6-dihydrouracil => 7,8-Didemethyl-8-hydroxy-5-deazariboflavin. Reaction R12162.
(3) New starting compound: (2S)-2-Phospholactate => (2S)-Lactyl-2-diphospho-5'-guanosine. (2S)-2-Phospholactate + GTP <=> (2S)-Lactyl-2-diphospho-5'-guanosine + Diphosphate (R09397, EC 2.7.7.68). Catalysed by 2-phospho-L-lactate/phosphoenolpyruvate guanylyltransferase: cofC (PU630_13985).
(4) (2S)-Lactyl-2-diphospho-5'-guanosine + 7,8-Didemethyl-8-hydroxy-5-deazariboflavin => Coenzyme F420-0. 7,8-Didemethyl-8-hydroxy-5-deazariboflavin + (2S)-Lactyl-2-diphospho-5'-guanosine <=> Coenzyme F420-0 + GMP (R09398, EC 2.7.8.28). Catalysed by LPPG:FO 2-phospho-L-lactate transferase: cofD (PU630_14020).
(5) Coenzyme F420-0 => Coenzyme F420-1. Coenzyme F420-0 + GTP + L-Glutamate <=> Coenzyme F420-1 + GDP + Orthophosphate (R09399, EC 6.3.2.31). Catalysed by coenzyme F420-0:L-glutamate ligase / coenzyme F420-1:gamma-L-glutamate ligase: cofE (PU630_13635).
(6) Coenzyme F420-1 => Coenzyme F420. Coenzyme F420-1 + GTP + L-Glutamate <=> Coenzyme F420 + GDP + Orthophosphate (R09400, EC 6.3.2.34). Catalysed by coenzyme F420-0:L-glutamate ligase / coenzyme F420-1:gamma-L-glutamate ligase: cofE.

## Pyrimidine ribonucleotide biosynthesis, UMP => UDP/UTP,CDP/CTP (module M00052, partly present)
(1) UMP <=> UDP. ATP + UMP <=> ADP + UDP (R00158, EC 2.7.4.22). Catalysed by uridylate kinase: pyrH (PU630_08690).
(2) UDP <=> UTP. ATP + UDP <=> ADP + UTP (R00156, EC 2.7.4.6). Catalysed by nucleoside-diphosphate kinase: ndk.
(3) UTP => CTP. Reaction R00571 or R00573.
(4) CTP <=> CDP. ATP + CDP <=> ADP + CTP (R00570, EC 2.7.4.6). Catalysed by nucleoside-diphosphate kinase: ndk.

## Pantothenate biosynthesis, valine/L-aspartate => pantothenate (module M00119, partly present)
(1) L-Valine <=> 3-Methyl-2-oxobutanoic acid. Reaction R01214.
(2) 3-Methyl-2-oxobutanoic acid => 2-Dehydropantoate. 5,10-Methylenetetrahydrofolate + 3-Methyl-2-oxobutanoic acid + H2O <=> Tetrahydrofolate + 2-Dehydropantoate (R01226, EC 2.1.2.11). Catalysed by 3-methyl-2-oxobutanoate hydroxymethyltransferase: panB (PU630_01465).
(3) 2-Dehydropantoate => (R)-Pantoate. Reaction R02472.
(4) New starting compound: L-Aspartate => beta-Alanine. L-Aspartate <=> beta-Alanine + CO2 (R00489, EC 4.1.1.11). Catalysed by aspartate 1-decarboxylase: PU630_01470.
(5) (R)-Pantoate + beta-Alanine => Pantothenate. ATP + (R)-Pantoate + beta-Alanine <=> AMP + Diphosphate + Pantothenate (R02473, EC 6.3.2.1). Catalysed by pantoate--beta-alanine ligase: panC (PU630_01475).

## Further reactions
Uroporphyrinogen III => Precorrin 2. 2 S-Adenosyl-L-methionine + Uroporphyrinogen III <=> 2 S-Adenosyl-L-homocysteine + Precorrin 2 (R03194, EC 2.1.1.107). Catalysed by uroporphyrin-III C-methyltransferase: cobA (PU630_15310).
Isochorismate => 2-Succinyl-5-enolpyruvyl-6-hydroxy-3-cyclohexene-1-carboxylate. Isochorismate + 2-Oxoglutarate <=> 2-Succinyl-5-enolpyruvyl-6-hydroxy-3-cyclohexene-1-carboxylate + CO2 (R08165, EC 2.2.1.9). Catalysed by 2-succinyl-5-enolpyruvyl-6-hydroxy-3-cyclohexene-1-carboxylate synthase: menD (PU630_03545).
Malonyl-[acp] methyl ester => 3-Ketoglutaryl-[acp] methyl ester. Malonyl-[acp] methyl ester + Malonyl-[acyl-carrier protein] <=> 3-Ketoglutaryl-[acp] methyl ester + CO2 + Acyl-carrier protein (R10115, EC 2.3.1.179). Catalysed by 3-oxoacyl-[acyl-carrier-protein] synthase II: PU630_07565.
3-Ketoglutaryl-[acp] methyl ester => 3-Hydroxyglutaryl-[acp] methyl ester. 3-Ketoglutaryl-[acp] methyl ester + NADPH + H+ <=> 3-Hydroxyglutaryl-[acp] methyl ester + NADP+ (R10116, EC 1.1.1.100). Catalysed by 3-oxoacyl-[acyl-carrier protein] reductase: PU630_06725.
Glutaryl-[acp] methyl ester => 3-Ketopimeloyl-[acp] methyl ester. Glutaryl-[acp] methyl ester + Malonyl-[acyl-carrier protein] <=> 3-Ketopimeloyl-[acp] methyl ester + CO2 + Acyl-carrier protein (R10119, EC 2.3.1.179). Catalysed by 3-oxoacyl-[acyl-carrier-protein] synthase II: PU630_07565.
3-Ketopimeloyl-[acp] methyl ester => 3-Hydroxypimeloyl-[acp] methyl ester. 3-Ketopimeloyl-[acp] methyl ester + NADPH + H+ <=> 3-Hydroxypimeloyl-[acp] methyl ester + NADP+ (R10120, EC 1.1.1.100). Catalysed by 3-oxoacyl-[acyl-carrier protein] reductase: PU630_06725.
GTP => 2,5-Diamino-6-(5-phospho-D-ribosylamino)pyrimidin-4(3H)-one. GTP + 4 H2O <=> Formate + 2,5-Diamino-6-(5-phospho-D-ribosylamino)pyrimidin-4(3H)-one + 2 Orthophosphate (R00425, EC 3.5.4.25). Catalysed by 3,4-dihydroxy 2-butanone 4-phosphate synthase / GTP cyclohydrolase II: ribA (PU630_12060).
2,5-Diamino-6-(5-phospho-D-ribosylamino)pyrimidin-4(3H)-one => 5-Amino-6-(5'-phosphoribosylamino)uracil. 2,5-Diamino-6-(5-phospho-D-ribosylamino)pyrimidin-4(3H)-one + H2O <=> 5-Amino-6-(5'-phosphoribosylamino)uracil + Ammonia (R03459, EC 3.5.4.26). Catalysed by diaminohydroxyphosphoribosylaminopyrimidine deaminase / 5-amino-6-(5-phosphoribosylamino)uracil reductase: ribD (PU630_12050).
5-Amino-6-(5'-phosphoribosylamino)uracil => 5-Amino-6-(5'-phospho-D-ribitylamino)uracil. 5-Amino-6-(5'-phospho-D-ribitylamino)uracil + NADP+ <=> 5-Amino-6-(5'-phosphoribosylamino)uracil + NADPH + H+ (R03458, EC 1.1.1.193). Catalysed by diaminohydroxyphosphoribosylaminopyrimidine deaminase / 5-amino-6-(5-phosphoribosylamino)uracil reductase: ribD.
D-Ribulose 5-phosphate => L-3,4-Dihydroxybutan-2-one 4-phosphate. D-Ribulose 5-phosphate <=> L-3,4-Dihydroxybutan-2-one 4-phosphate + Formate (R07281, EC 4.1.99.12). Catalysed by 3,4-dihydroxy 2-butanone 4-phosphate synthase / GTP cyclohydrolase II: ribA.
5-Amino-6-(1-D-ribitylamino)uracil + L-3,4-Dihydroxybutan-2-one 4-phosphate => 6,7-Dimethyl-8-(D-ribityl)lumazine. 5-Amino-6-(1-D-ribitylamino)uracil + L-3,4-Dihydroxybutan-2-one 4-phosphate <=> 6,7-Dimethyl-8-(D-ribityl)lumazine + 2 H2O + Orthophosphate (R04457, EC 2.5.1.78). Catalysed by 6,7-dimethyl-8-ribityllumazine synthase: ribH (PU630_12065).
Thiamin monophosphate => Thiamin diphosphate. ATP + Thiamin monophosphate <=> ADP + Thiamin diphosphate (R00617, EC 2.7.4.16). Catalysed by thiamine-monophosphate kinase: thiL (PU630_08915).
L-Tryptophan => L-Formylkynurenine. L-Tryptophan + Oxygen <=> L-Formylkynurenine (R00678, EC 1.13.11.11). Catalysed by tryptophan 2,3-dioxygenase: kynA (PU630_00945).
D-Fructose 6-phosphate => D-Mannose 6-phosphate. D-Mannose 6-phosphate <=> D-Fructose 6-phosphate (R00772, EC 5.3.1.8). Catalysed by mannose-6-phosphate isomerase: manA (PU630_01635).
7,8-Dihydroneopterin => 6-(Hydroxymethyl)-7,8-dihydropterin. 7,8-Dihydroneopterin <=> Glycolaldehyde + 6-(Hydroxymethyl)-7,8-dihydropterin (R03504, EC 4.1.2.25). Catalysed by 7,8-dihydroneopterin aldolase/epimerase/oxygenase: folB (PU630_01235).
6-(Hydroxymethyl)-7,8-dihydropterin => Dihydropteroate. 6-(Hydroxymethyl)-7,8-dihydropterin + 4-Aminobenzoate <=> Dihydropteroate + H2O (R03066, EC 2.5.1.15). Catalysed by dihydropteroate synthase: folP (PU630_01230).
6-Hydroxymethyl-7,8-dihydropterin diphosphate => Dihydropteroate. 6-Hydroxymethyl-7,8-dihydropterin diphosphate + 4-Aminobenzoate <=> Diphosphate + Dihydropteroate (R03067, EC 2.5.1.15). Catalysed by dihydropteroate synthase: folP.
D-Glucose 1-phosphate => UDP-glucose. UTP + D-Glucose 1-phosphate <=> Diphosphate + UDP-glucose (R00289, EC 2.7.7.9). Catalysed by UTP--glucose-1-phosphate uridylyltransferase: galU (PU630_11065).
beta-D-Glucuronoside => D-Glucuronate. H2O + beta-D-Glucuronoside <=> D-Glucuronate + Alcohol (R01478, EC 3.2.1.31). Catalysed by beta-glucuronidase: uidA (PU630_00795).
2-Oxo-3-hydroxy-4-phosphobutanoate <=> O-Phospho-4-hydroxy-L-threonine. O-Phospho-4-hydroxy-L-threonine + 2-Oxoglutarate <=> 2-Oxo-3-hydroxy-4-phosphobutanoate + L-Glutamate (R05085, EC 2.6.1.52). Catalysed by phosphoserine aminotransferase: serC (PU630_04750).
Thiamin monophosphate => Thiamine. Thiamin monophosphate + H2O <=> Thiamine + Orthophosphate (R02135, EC 3.1.3.1). Catalysed by alkaline phosphatase: phoA (PU630_17150).
L-Glutamine => Carbamoyl phosphate. 2 ATP + L-Glutamine + HCO3- + H2O <=> 2 ADP + Orthophosphate + L-Glutamate + Carbamoyl phosphate (R00575, EC 6.3.5.5). Catalysed by carbamoyl-phosphate synthase large subunit: carB (PU630_08270); carbamoyl-phosphate synthase small subunit: carA (PU630_08265).
Orotate + 5-Phospho-alpha-D-ribose 1-diphosphate => Orotidine 5'-phosphate. Orotidine 5'-phosphate + Diphosphate <=> Orotate + 5-Phospho-alpha-D-ribose 1-diphosphate (R01870, EC 2.4.2.10). Catalysed by orotate phosphoribosyltransferase: pyrE (PU630_14985).
Orotidine 5'-phosphate => UMP. Orotidine 5'-phosphate <=> UMP + CO2 (R00965, EC 4.1.1.23). Catalysed by orotidine-5'-phosphate decarboxylase: pyrF (PU630_08275).
GTP => (8S)-3',8-Cyclo-7,8-dihydroguanosine 5'-triphosphate. GTP + S-Adenosyl-L-methionine + Reduced acceptor <=> (8S)-3',8-Cyclo-7,8-dihydroguanosine 5'-triphosphate + 5'-Deoxyadenosine + L-Methionine + Acceptor (R09394, EC 4.1.99.22). Catalysed by GTP 3',8-cyclase: moaA (PU630_04040).
(8S)-3',8-Cyclo-7,8-dihydroguanosine 5'-triphosphate => Precursor Z. (8S)-3',8-Cyclo-7,8-dihydroguanosine 5'-triphosphate + H2O <=> Precursor Z + Diphosphate (R11372, EC 4.6.1.17). Catalysed by cyclic pyranopterin monophosphate synthase: moaC (PU630_03960).
D-Ribose 5-phosphate + D-Glyceraldehyde 3-phosphate + L-Glutamine => Pyridoxal phosphate. D-Ribose 5-phosphate + D-Glyceraldehyde 3-phosphate + L-Glutamine <=> Pyridoxal phosphate + L-Glutamate + 3 H2O + Orthophosphate (R10089, EC 4.3.3.6). Catalysed by pyridoxal 5'-phosphate synthase pdxS subunit: pdxS (PU630_08065); pyridoxal 5'-phosphate synthase pdxT subunit: pdxT (PU630_08070).
7,8-Dihydroneopterin 3'-triphosphate => 7,8-Dihydroneopterin. 7,8-Dihydroneopterin 3'-triphosphate + 3 H2O <=> 7,8-Dihydroneopterin + 3 Orthophosphate (R04620, EC 3.1.3.1). Catalysed by alkaline phosphatase: phoA.
Chorismate => 4-Amino-4-deoxychorismate. Chorismate + L-Glutamine <=> 4-Amino-4-deoxychorismate + L-Glutamate (R01716, EC 2.6.1.85). Catalysed by para-aminobenzoate synthetase: pabB (PU630_07345).
Enzyme N6-(dihydrolipoyl)lysine <=> Enzyme N6-(lipoyl)lysine. Enzyme N6-(dihydrolipoyl)lysine + NAD+ <=> Enzyme N6-(lipoyl)lysine + NADH + H+ (R07618, EC 1.8.1.4). Catalysed by dihydrolipoyl dehydrogenase: lpdA (PU630_06170), lpdA (PU630_07815).
Pyridoxal <=> Pyridoxal phosphate. ATP + Pyridoxal <=> ADP + Pyridoxal phosphate (R00174, EC 2.7.1.35). Catalysed by pyridoxine kinase: pdxY (PU630_08055).
L-Methionine => S-Adenosyl-L-methionine. Orthophosphate + Diphosphate + S-Adenosyl-L-methionine <=> ATP + L-Methionine + H2O (R00177, EC 2.5.1.6). Catalysed by S-adenosylmethionine synthetase: metK (PU630_08290).
Pyridoxine <=> Pyridoxine phosphate. ATP + Pyridoxine <=> ADP + Pyridoxine phosphate (R01909, EC 2.7.1.35). Catalysed by pyridoxine kinase: pdxY.

## Other genes on the map
folK (PU630_01240): 2-amino-4-hydroxy-6-hydroxymethyldihydropteridine diphosphokinase [K00950; EC 2.7.6.3]

## Modules complete in this genome
Adenine ribonucleotide biosynthesis, IMP => ADP,ATP (M00049)
Coenzyme A biosynthesis, pantothenate => CoA (M00120)
Lipoic acid biosynthesis, plants and bacteria, octanoyl-ACP => dihydrolipoyl-E2/H (M00881)
Pyridoxal phosphate biosynthesis, R5P + glyceraldehyde-3P + glutamine => pyridoxal-P (M00916)
